Fatty Acid Degradation in Limosilactobacillus reuteri
Subsystem of Lactobacillus reuteri strain 107j (Tjmoutinho/Lactobacillus), a genome-scale metabolic model of Limosilactobacillus reuteri. It holds 3 reactions and 6 genes.
The model file names no subsystems; reactions are grouped by the subsystem or pathway that their identifiers have in BiGG, VMH, KEGG or MetaCyc, so a group may be only a fragment of its pathway.

1. (S)-3-Hydroxybutanoyl-CoA:NAD+ oxidoreductase (rxn01451_c), EC 1.1.1.211, 1.1.1.35
   NAD + (S)-3-Hydroxybutyryl-CoA <-> NADH + H+ + Acetoacetyl-CoA  (cytosol)
   Genes: 1598_._332_._peg_._940 or 1598_._332_._peg_._940

2. Acetyl-CoA:acetyl-CoA C-acetyltransferase (rxn00178_c), EC 2.3.1.9
   2 Acetyl-CoA <-> CoA + Acetoacetyl-CoA  (cytosol)
   Genes: 1598_._332_._peg_._1177 or 1598_._332_._peg_._1177

3. primary_alcohol:NAD+ oxidoreductase (rxn05871_c), EC 1.1.1.1, 1.1.1.71
   NAD + 1-Alcohol <-> NADH + H+ + RCHO  (cytosol)
   Genes: 1598_._332_._peg_._1042 or 1598_._332_._peg_._1457 or 1598_._332_._peg_._1965 or 1598_._332_._peg_._882